One subsystem of AGORA2 Enterococcus faecalis B4008, a genome-scale metabolic model of Enterococcus faecalis B4008, version 2.01: 11 reactions and 12 genes.

reaction | equation | compartment | EC | gene rule | PMID
adenylsuccinate lyase | N6-(1,2-Dicarboxyethyl)-AMP <-> AMP + Fumarate | cytosol | 4.3.2.2 | SQ5_RS14415 | -
adenylosuccinate lyase | (S)-2-[5-Amino-1-(5-phospho-D-ribosyl)imidazole-4-carboxamido]succinate <-> 5-Amino-1-(5-Phospho-D-ribosyl)imidazole-4-carboxamide + Fumarate | cytosol | 4.3.2.2 | SQ5_RS14415 | -
Phosphoribosylaminoimidazolecarboxamide Formyltransferase | 10-Formyltetrahydrofolate + 5-Amino-1-(5-Phospho-D-ribosyl)imidazole-4-carboxamide <-> 5-Formamido-1-(5-phospho-D-ribosyl)imidazole-4-carboxamide + 5,6,7,8-Tetrahydrofolate | cytosol | 2.1.2.3 | 1157399.3.1799_12.peg | -
IMP Cyclohydrolase | H2O + IMP <-> 5-Formamido-1-(5-phospho-D-ribosyl)imidazole-4-carboxamide | cytosol | 2.1.2.3, 3.5.4.10 | 1157399.3.1799_12.peg | -
Glutamine Phosphoribosyldiphosphate Amidotransferase | L-glutamine + H2O + 5-Phospho-alpha-D-ribose 1-diphosphate -> L-glutamate + Diphosphate + 5-Phospho-beta-D-ribosylamine | cytosol | 2.4.2.14 | 1157399.3.1802.peg | -
phosphoribosylglycinamide synthetase | ATP + Glycine + 5-Phospho-beta-D-ribosylamine -> ADP + N1-(5-Phospho-D-ribosyl)glycinamide + H+ + phosphate | cytosol | 6.3.4.13 | 1157399.3.1798.peg | -
phosphoribosylglycinamide formyltransferase, irreversible | 10-Formyltetrahydrofolate + N1-(5-Phospho-D-ribosyl)glycinamide -> N2-Formyl-N1-(5-phospho-D-ribosyl)glycinamide + H+ + 5,6,7,8-Tetrahydrofolate | cytosol | 2.1.2.2 | 1157399.3.1800_3.peg | -
Phosphoribosylformylglycinamidine Synthase | ATP + N2-Formyl-N1-(5-phospho-D-ribosyl)glycinamide + L-glutamine + H2O -> ADP + 2-(Formamido)-N1-(5-phospho-D-ribosyl)acetamidine + L-glutamate + H+ + phosphate | cytosol | 6.3.5.3 | 1157399.3.1803_5.peg or 1157399.3.1804_6.peg or 1157399.3.1805_7.peg | -
phosphoribosylaminoimidazole synthase | ATP + 2-(Formamido)-N1-(5-phospho-D-ribosyl)acetamidine -> ADP + 5-amino-1-(5-phospho-D-ribosyl)imidazole + 2 H+ + phosphate | cytosol | 6.3.3.1 | 1157399.3.1801_8.peg | -
Phosphoribosylaminoimidazole carboxylase | 5-amino-1-(5-phospho-D-ribosyl)imidazole + ATP + Bicarbonate -> 5-amino-1-(5-phospho-D-ribosyl)imidazole-4-carboxylate + ADP + H+ + phosphate | cytosol | 4.1.1.21 | 1157399.3.1807_9.peg or 1157399.3.2300_15.peg | -
phosphoribosylaminoimidazolesuccinocarboxamide synthase | 5-amino-1-(5-phospho-D-ribosyl)imidazole-4-carboxylate + L-aspartate + ATP -> (S)-2-[5-Amino-1-(5-phospho-D-ribosyl)imidazole-4-carboxamido]succinate + ADP + H+ + phosphate | cytosol | 6.3.2.6 | 1157399.3.1806_10.peg | -

Genes: SQ5_RS14415, 1157399.3.1799_12.peg, 1157399.3.1807_9.peg, 1157399.3.2300_15.peg, 1157399.3.1800_3.peg, 1157399.3.1802.peg, 1157399.3.1798.peg, 1157399.3.1801_8.peg, 1157399.3.1806_10.peg, 1157399.3.1803_5.peg, 1157399.3.1804_6.peg, 1157399.3.1805_7.peg

Subsystem: Purine synthesis